Transport, periplasmatic in Yersinia pseudotuberculosis YPIII (part 2 of 2)
Subsystem of AGORA2 Yersinia pseudotuberculosis YPIII, a genome-scale metabolic model of Yersinia pseudotuberculosis YPIII, version 2.01. It holds 381 reactions.

188. H2O Transport via Diffusion, periplasmatic (H2Otpp)
   H2O [periplasm] <=> H2O [cytosol]

189. Hydrogen sulfide diffusion extracellular to periplasm (H2Stex)
   Hydrogen sulfide [extracellular space] <=> Hydrogen sulfide [periplasm]

190. h2s transport (diffusion), periplasmatic (H2Stpp)
   Hydrogen sulfide [periplasm] <=> Hydrogen sulfide [cytosol]

191. Hexadecanoate (n-C16:0) diffusion extracellular to periplasm (HDCAtex)
   Hexadecanoate (n-C16:0) [extracellular space] <=> Hexadecanoate (n-C16:0) [periplasm]

192. Hexadecanoate transport via proton symport, periplasmatic (HDCAt2pp)
   H+ [periplasm] + Hexadecanoate (n-C16:0) [periplasm] => H+ [cytosol] + Hexadecanoate (n-C16:0) [cytosol]

193. hexanesulfonate diffusion extracellular to periplasm (HEXStex)
   hexanesulfonate [extracellular space] <=> hexanesulfonate [periplasm]

194. hexanesulfonate transport via ABC system, periplasmatic (HEXSabcpp)
   ATP [cytosol] + H2O [cytosol] + hexanesulfonate [periplasm] => ADP [cytosol] + H+ [cytosol] + hexanesulfonate [cytosol] + phosphate [cytosol]

195. Mercury (Hg+2) ABC transporter, periplasmatic (HG2abcpp)
   ATP [cytosol] + H2O [cytosol] + Hg2+ [cytosol] => ADP [cytosol] + H+ [cytosol] + Hg2+ [periplasm] + phosphate [cytosol]

196. Hg2+ diffusion extracellular to periplasm (HG2tex)
   Hg2+ [extracellular space] <=> Hg2+ [periplasm]

197. L-histidine diffusion extracellular to periplasm (HIS_Ltex)
   L-histidine [extracellular space] <=> L-histidine [periplasm]

198. Transport of L-Histidine by Y+ Transporter, periplasmatic (HISCAT1pp)
   L-histidine [cytosol] <=> L-histidine [periplasm]

199. L-histidine transport via ABC system, periplasmatic (HISabcpp), EC 3.6.3.21
   ATP [cytosol] + H2O [cytosol] + L-histidine [periplasm] => ADP [cytosol] + H+ [cytosol] + L-histidine [cytosol] + phosphate [cytosol]

200. Hypoxanthine diffusion extracellular to periplasm (HXANtex)
   Hypoxanthine [extracellular space] <=> Hypoxanthine [periplasm]

201. Hypoxanthine Transport, periplasmatic (HYXNtpp)
   Hypoxanthine [periplasm] <=> Hypoxanthine [cytosol]

202. proton diffusion extracellular to periplasm (Htex)
   H+ [extracellular space] <=> H+ [periplasm]

203. L-isoleucine diffusion extracellular to periplasm (ILE_Ltex)
   L-isoleucine [extracellular space] <=> L-isoleucine [periplasm]

204. L-isoleucine transport via ABC system, periplasmatic (ILEabcpp)
   ATP [cytosol] + H2O [cytosol] + L-isoleucine [periplasm] => ADP [cytosol] + H+ [cytosol] + L-isoleucine [cytosol] + phosphate [cytosol]

205. L-isoleucine reversible transport via proton symport, periplasmatic (ILEt2rpp)
   H+ [periplasm] + L-isoleucine [periplasm] <=> H+ [cytosol] + L-isoleucine [cytosol]

206. Transport of L-Isoleucine  via Sodium Symport, periplasmatic (ILEt4pp)
   L-isoleucine [periplasm] + Sodium [periplasm] => L-isoleucine [cytosol] + Sodium [cytosol]

207. Isethionic acid diffusion extracellular to periplasm (ISETACtex)
   Isethionic acid [extracellular space] <=> Isethionic acid [periplasm]

208. isethionate transport via ABC system, periplasmatic (ISETACabcpp)
   ATP [cytosol] + H2O [cytosol] + Isethionic acid [periplasm] => ADP [cytosol] + H+ [cytosol] + Isethionic acid [cytosol] + phosphate [cytosol]

209. Lactulose diffusion extracellular to periplasm (LACTLtex)
   Lactulose [extracellular space] <=> Lactulose [periplasm]

210. Lactulose transport via proton symport, periplasmatic (LACTLtpp)
   H+ [periplasm] + Lactulose [periplasm] <=> H+ [cytosol] + Lactulose [cytosol]

211. D-lactate diffusion extracellular to periplasm (LAC_Dtex)
   D-lactate [extracellular space] <=> D-lactate [periplasm]

212. D-Lactate Transport via Proton Symport, periplasmatic (D_LACt2pp)
   H+ [periplasm] + D-lactate [periplasm] <=> H+ [cytosol] + D-lactate [cytosol]

213. Na+ lactate / malate H+ antiporter, periplasmatic (MALLACDtpp)
   H+ [cytosol] + D-lactate [periplasm] + L-malate [cytosol] + Sodium [periplasm] <=> H+ [periplasm] + D-lactate [cytosol] + L-malate [periplasm] + Sodium [cytosol]

214. malate-H+/na1[c]-lactate antiporter, periplasmatic (L_LACNa1tpp)
   2 H+ [periplasm] + L-lactate [cytosol] + L-malate [periplasm] + Sodium [cytosol] <=> 2 H+ [cytosol] + L-lactate [periplasm] + L-malate [cytosol] + Sodium [periplasm]

215. L-lactate diffusion extracellular to periplasm (LAC_Ltex)
   L-lactate [extracellular space] <=> L-lactate [periplasm]

216. na1[c]/malate symporter, periplasmatic (MALNAtpp)
   L-malate [periplasm] + Sodium [periplasm] <=> L-malate [cytosol] + Sodium [cytosol]

217. (S)-malate(2-) diffusion extracellular to periplasm (MAL_Ltex)
   L-malate [extracellular space] <=> L-malate [periplasm]

218. Lactose diffusion extracellular to periplasm (LCTStex)
   Lactose [extracellular space] <=> Lactose [periplasm]

219. Lactose transport via proton symport, periplasmatic (LCTStpp)
   H+ [periplasm] + Lactose [periplasm] <=> H+ [cytosol] + Lactose [cytosol]

220. L-cysteate(1-) diffusion extracellular to periplasm (LCYSTtex)
   L-cysteate(1-) [extracellular space] <=> L-cysteate(1-) [periplasm]

221. L-cysteate transport via ABC system, periplasmatic (LCYSTabcpp)
   L-cysteate(1-) [periplasm] + ATP [cytosol] + H2O [cytosol] => L-cysteate(1-) [cytosol] + ADP [cytosol] + H+ [cytosol] + phosphate [cytosol]

222. L-leucine diffusion extracellular to periplasm (LEU_Ltex)
   L-leucine [extracellular space] <=> L-leucine [periplasm]

223. L-leucine transport via ABC system, periplasmatic (LEUabcpp)
   ATP [cytosol] + H2O [cytosol] + L-leucine [periplasm] => ADP [cytosol] + H+ [cytosol] + L-leucine [cytosol] + phosphate [cytosol]

224. L-leucine reversible transport via proton symport, periplasmatic (LEUt2rpp)
   H+ [periplasm] + L-leucine [periplasm] <=> H+ [cytosol] + L-leucine [cytosol]

225. Transport of L-Leucine via Sodium Symport, periplasmatic (LEUt4pp)
   L-leucine [periplasm] + Sodium [periplasm] => L-leucine [cytosol] + Sodium [cytosol]

226. L-lysine diffusion extracellular to periplasm (LYS_Ltex)
   L-lysine [extracellular space] <=> L-lysine [periplasm]

227. L-lysine transport out via proton antiport (cytoplasm to extracellular), periplasmatic (LYSt3pp)
   H+ [periplasm] + L-lysine [cytosol] => H+ [cytosol] + L-lysine [periplasm]

228. Maltohexaose diffusion extracellular to periplasm (MALTHXtex)
   Maltohexaose [extracellular space] <=> Maltohexaose [periplasm]

229. maltohexaose transport via ABC system, periplasmatic (MALTHXabcpp)
   ATP [cytosol] + H2O [cytosol] + Maltohexaose [periplasm] => ADP [cytosol] + H+ [cytosol] + Maltohexaose [cytosol] + phosphate [cytosol]

230. maltotriose diffusion extracellular to periplasm (MALTTRtex)
   maltotriose [extracellular space] <=> maltotriose [periplasm]

231. Maltotriose transport via ABC system, periplasmatic (MALTTRabcpp), EC 3.6.3
   ATP [cytosol] + H2O [cytosol] + maltotriose [periplasm] => ADP [cytosol] + H+ [cytosol] + maltotriose [cytosol] + phosphate [cytosol]

232. Maltose diffusion extracellular to periplasm (MALTtex)
   Maltose [extracellular space] <=> Maltose [periplasm]

233. maltose transport via ABC system, periplasmatic (MALTabcpp), EC 3.6.3.19
   ATP [cytosol] + H2O [cytosol] + Maltose [periplasm] => ADP [cytosol] + H+ [cytosol] + Maltose [cytosol] + phosphate [cytosol]

234. maltose transport via PEP:Pyr PTS, periplasmatic (MALTptspp)
   Maltose [periplasm] + Phosphoenolpyruvate [cytosol] => Maltose 6-phosphate [cytosol] + Pyruvate [cytosol]

235. mannotriose (beta-1,4) diffusion extracellular to periplasm (MANTRtex)
   mannotriose (beta-1,4) [extracellular space] <=> mannotriose (beta-1,4) [periplasm]

236. mannotriose transport via ABC transporter, periplasmatic (MANTRabcpp)
   ATP [cytosol] + H2O [cytosol] + mannotriose (beta-1,4) [periplasm] => ADP [cytosol] + H+ [cytosol] + mannotriose (beta-1,4) [cytosol] + phosphate [cytosol]

237. D-Mannose diffusion extracellular to periplasm (MANtex)
   D-Mannose [extracellular space] <=> D-Mannose [periplasm]

238. mannose transport via ABC transporter, periplasmatic (MANabcpp)
   ATP [cytosol] + H2O [cytosol] + D-Mannose [periplasm] => ADP [cytosol] + H+ [cytosol] + D-Mannose [cytosol] + phosphate [cytosol]

239. D-mannose transport via PEP:Pyr PTS, periplasmatic (MANptspp)
   D-Mannose [periplasm] + Phosphoenolpyruvate [cytosol] => D-Mannose 6-phosphate [cytosol] + Pyruvate [cytosol]

240. Melibiose diffusion extracellular to periplasm (MELIBtex)
   Melibiose [extracellular space] <=> Melibiose [periplasm]

241. melibiose transport via ABC system (import), periplasmatic (MELIBabcpp)
   ATP [cytosol] + H2O [cytosol] + Melibiose [periplasm] => ADP [cytosol] + H+ [cytosol] + Melibiose [cytosol] + phosphate [cytosol]

242. methanol diffusion extracellular to periplasm (MEOHtex)
   methanol [extracellular space] <=> methanol [periplasm]

243. Methanol Diffusion, periplasmatic (MEOHt2pp)
   methanol [periplasm] <=> methanol [cytosol]

244. L-methionyl-L-alanine diffusion extracellular to periplasm (METALAtex)
   L-methionyl-L-alanine [extracellular space] <=> L-methionyl-L-alanine [periplasm]

245. L-methionyl-L-alanine transport via ABC system, periplasmatic (METALAabcpp)
   ATP [cytosol] + H2O [cytosol] + L-methionyl-L-alanine [periplasm] => ADP [cytosol] + H+ [cytosol] + L-methionyl-L-alanine [cytosol] + phosphate [cytosol]

246. L-methionine-R-sulfoxide diffusion extracellular to periplasm (METSOX_R_Ltex)
   L-methionine-R-sulfoxide [extracellular space] <=> L-methionine-R-sulfoxide [periplasm]

247. L-methionine R-oxide transport via ABC system, periplasmatic (METSOX2abcpp)
   ATP [cytosol] + H2O [cytosol] + L-methionine-R-sulfoxide [periplasm] => ADP [cytosol] + H+ [cytosol] + L-methionine-R-sulfoxide [cytosol] + phosphate [cytosol]

248. L-Methionine Sulfoxide diffusion extracellular to periplasm (METSOX_S_Ltex)
   L-Methionine Sulfoxide [extracellular space] <=> L-Methionine Sulfoxide [periplasm]

249. L-methionine S-oxide transport via ABC system, periplasmatic (METSOX1abcpp)
   ATP [cytosol] + H2O [cytosol] + L-Methionine Sulfoxide [periplasm] => ADP [cytosol] + H+ [cytosol] + L-Methionine Sulfoxide [cytosol] + phosphate [cytosol]

250. D-Methionine diffusion extracellular to periplasm (MET_Dtex)
   D-Methionine [extracellular space] <=> D-Methionine [periplasm]

251. D-methionine transport via ABC system, periplasmatic (METDabcpp)
   ATP [cytosol] + H2O [cytosol] + D-Methionine [periplasm] => ADP [cytosol] + H+ [cytosol] + D-Methionine [cytosol] + phosphate [cytosol]

252. L-methionine diffusion extracellular to periplasm (MET_Ltex)
   L-methionine [extracellular space] <=> L-methionine [periplasm]

253. L-methionine transport via ABC system, periplasmatic (METabcpp)
   ATP [cytosol] + H2O [cytosol] + L-methionine [periplasm] => ADP [cytosol] + H+ [cytosol] + L-methionine [cytosol] + phosphate [cytosol]

254. magnesium diffusion extracellular to periplasm (MG2tex)
   magnesium [extracellular space] <=> magnesium [periplasm]

255. magnesium transport via ABC system, periplasmatic (MG2abcpp)
   ATP [cytosol] + H2O [cytosol] + magnesium [periplasm] => ADP [cytosol] + H+ [cytosol] + magnesium [cytosol] + phosphate [cytosol]

256. magnesium transport in/out via permease (no H+), periplasmatic (MGt5pp)
   magnesium [cytosol] <=> magnesium [periplasm]

257. Menaquinone Secretion/ Uptake (Menaquinone 8), periplasmatic (MK8tpp)
   Menaquinone 8 [cytosol] <=> Menaquinone 8 [periplasm]

258. Menaquinone 8 diffusion extracellular to periplasm (MQN8tex)
   Menaquinone 8 [extracellular space] <=> Menaquinone 8 [periplasm]

259. Mn2+ diffusion extracellular to periplasm (MN2tex)
   Mn2+ [extracellular space] <=> Mn2+ [periplasm]

260. manganese transport via ABC system, periplasmatic (MNabcpp)
   ATP [cytosol] + H2O [cytosol] + Mn2+ [periplasm] => ADP [cytosol] + H+ [cytosol] + Mn2+ [cytosol] + phosphate [cytosol]

261. manganese transport in via proton symport, periplasmatic (MNt2pp)
   H+ [periplasm] + Mn2+ [periplasm] => H+ [cytosol] + Mn2+ [cytosol]

262. D-Mannitol diffusion extracellular to periplasm (MNLtex)
   D-Mannitol [extracellular space] <=> D-Mannitol [periplasm]

263. mannitol transport via PEP:Pyr PTS, periplasmatic (MNLptspp)
   D-Mannitol [periplasm] + Phosphoenolpyruvate [cytosol] => D-Mannitol 1-phosphate [cytosol] + Pyruvate [cytosol]

264. 3-(n-Morpholino)Propanesulfonic Acid diffusion extracellular to periplasm (MOPStex)
   3-(n-Morpholino)Propanesulfonic Acid [extracellular space] <=> 3-(n-Morpholino)Propanesulfonic Acid [periplasm]

265. MOPS transport via ABC system, periplasmatic (MOPSabcpp)
   ATP [cytosol] + H2O [cytosol] + 3-(n-Morpholino)Propanesulfonic Acid [periplasm] => ADP [cytosol] + H+ [cytosol] + 3-(n-Morpholino)Propanesulfonic Acid [cytosol] + phosphate [cytosol]

266. methanesulfonate diffusion extracellular to periplasm (MSO3tex)
   methanesulfonate [extracellular space] <=> methanesulfonate [periplasm]

267. methanesulfonate transport via ABC system (periplasm), periplasmatic (MSO3abcpp)
   ATP [cytosol] + H2O [cytosol] + methanesulfonate [periplasm] => ADP [cytosol] + H+ [cytosol] + methanesulfonate [cytosol] + phosphate [cytosol]

268. Sodium diffusion extracellular to periplasm (NA1tex)
   Sodium [extracellular space] <=> Sodium [periplasm]

269. Sodium Proton Antiporter (H:Na Is 1:1), periplasmatic (NAt3_1pp)
   H+ [periplasm] + Sodium [cytosol] <=> H+ [cytosol] + Sodium [periplasm]

270. Transport of Ammonium ion, periplasmatic (NH4tbpp)
   Ammonium [periplasm] <=> Ammonium [cytosol]

271. Ammonium diffusion extracellular to periplasm (NH4tex)
   Ammonium [extracellular space] <=> Ammonium [periplasm]

272. nickel diffusion extracellular to periplasm (NI2tex)
   nickel [extracellular space] <=> nickel [periplasm]

273. nickel transport via ABC system, periplasmatic (NIabcpp)
   ATP [cytosol] + H2O [cytosol] + nickel [periplasm] => ADP [cytosol] + H+ [cytosol] + nickel [cytosol] + phosphate [cytosol]

274. NMN diffusion extracellular to periplasm (NMNtex)
   NMN [extracellular space] <=> NMN [periplasm]

275. NMN permease, periplasmatic (NMNPpp)
   NMN [periplasm] => NMN [cytosol]

276. Nitrite diffusion extracellular to periplasm (NO2tex)
   Nitrite [extracellular space] <=> Nitrite [periplasm]

277. nitrite transport in via proton symport, reversible, periplasmatic (NO2t2rpp)
   H+ [periplasm] + Nitrite [periplasm] <=> H+ [cytosol] + Nitrite [cytosol]

278. Nitrate diffusion extracellular to periplasm (NO3tex)
   Nitrate [extracellular space] <=> Nitrate [periplasm]

279. nitrate transport in via proton symport, periplasmatic (NO3t2pp)
   H+ [periplasm] + Nitrate [periplasm] => H+ [cytosol] + Nitrate [cytosol]

280. O2 diffusion extracellular to periplasm (O2tex)
   O2 [extracellular space] <=> O2 [periplasm]

281. O2 Transport (Diffusion), periplasmatic (O2tpp)
   O2 [periplasm] <=> O2 [cytosol]

282. octadecanoate (n-C18:0) diffusion extracellular to periplasm (OCDCAtex)
   octadecanoate (n-C18:0) [extracellular space] <=> octadecanoate (n-C18:0) [periplasm]

283. Octadecanoate transport via proton symport, periplasmatic (OCDCAt2pp)
   H+ [periplasm] + octadecanoate (n-C18:0) [periplasm] => H+ [cytosol] + octadecanoate (n-C18:0) [cytosol]

284. Oxalate secretion by diffusion, periplasmatic (OXAtepp)
   oxalate(2-) [cytosol] => oxalate(2-) [periplasm]

285. oxalate(2-) diffusion extracellular to periplasm (OXAtex)
   oxalate(2-) [extracellular space] <=> oxalate(2-) [periplasm]

286. Lead diffusion extracellular to periplasm (PBtex)
   Lead [extracellular space] <=> Lead [periplasm]

287. Lead (Pb+2) ABC transporter, periplasmatic (PBtpp)
   ATP [cytosol] + H2O [cytosol] + Lead [cytosol] => ADP [cytosol] + H+ [cytosol] + Lead [periplasm] + phosphate [cytosol]

288. p-Cresol diffusion extracellular to periplasm (PCRESOLtex)
   p-Cresol [extracellular space] <=> p-Cresol [periplasm]

289. p-cresol transport via proton symport, periplasmatic (PCRESOLt2rpp)
   H+ [periplasm] + p-Cresol [periplasm] <=> H+ [cytosol] + p-Cresol [cytosol]

290. L-phenylalanine diffusion extracellular to periplasm (PHE_Ltex)
   L-phenylalanine [extracellular space] <=> L-phenylalanine [periplasm]

291. L-phenylalanine transport via proton symport, periplasmatic (PHEt2pp)
   H+ [periplasm] + L-phenylalanine [periplasm] => H+ [cytosol] + L-phenylalanine [cytosol]

292. Transport of L-Phenylalanine  via Diffusion, periplasmatic (PHEtecpp)
   L-phenylalanine [periplasm] <=> L-phenylalanine [cytosol]

293. Pimelate diffusion extracellular to periplasm (PIMEtex)
   Pimelate [extracellular space] <=> Pimelate [periplasm]

294. pimelate transport via diffusion, reversible, periplasmatic (PIMEtrpp)
   Pimelate [periplasm] <=> Pimelate [cytosol]

295. phosphate transport via ABC system, periplasmatic (PIabcpp)
   ATP [cytosol] + H2O [cytosol] + phosphate [periplasm] => ADP [cytosol] + H+ [cytosol] + 2 phosphate [cytosol]

296. Transport of Orthophosphate, periplasmatic (PIt6bpp)
   H+ [periplasm] + phosphate [periplasm] <=> H+ [cytosol] + phosphate [cytosol]

297. hydrogenphosphate diffusion extracellular to periplasm (PItex)
   phosphate [extracellular space] <=> phosphate [periplasm]

298. (R)-Pantothenate diffusion extracellular to periplasm (PNTO_Rtex)
   (R)-Pantothenate [extracellular space] <=> (R)-Pantothenate [periplasm]

299. Pantothenate sodium symporter, periplasmatic (PNTOt4pp)
   Sodium [periplasm] + (R)-Pantothenate [periplasm] => Sodium [cytosol] + (R)-Pantothenate [cytosol]

300. propionate diffusion extracellular to periplasm (PPAtex)
   Propionate [extracellular space] <=> Propionate [periplasm]

301. propionate transport in via proton symport irreversible, periplasmatic (PPAt2ipp)
   H+ [periplasm] + Propionate [periplasm] => H+ [cytosol] + Propionate [cytosol]

302. Propionate transport via proton symport reversible, periplasmatic (PPAt2rpp)
   H+ [cytosol] + Propionate [cytosol] <=> H+ [periplasm] + Propionate [periplasm]

303. Diphosphate exporter, periplasmatic (PPItepp)
   Diphosphate [cytosol] => Diphosphate [periplasm]

304. Diphosphate diffusion extracellular to periplasm (PPItex)
   Diphosphate [extracellular space] <=> Diphosphate [periplasm]

305. Phenylpropanoate diffusion extracellular to periplasm (PPPNtex)
   Phenylpropanoate [extracellular space] <=> Phenylpropanoate [periplasm]

306. L-proline diffusion extracellular to periplasm (PRO_Ltex)
   L-proline [extracellular space] <=> L-proline [periplasm]

307. Transport of Proline via Pat4, periplasmatic (PROPAT4tepp)
   L-proline [periplasm] <=> L-proline [cytosol]

308. L-proline transport via ABC system, periplasmatic (PROabcpp)
   ATP [cytosol] + H2O [cytosol] + L-proline [periplasm] => ADP [cytosol] + H+ [cytosol] + phosphate [cytosol] + L-proline [cytosol]

309. L proline transport in via proton symport, periplasmatic (PROt2pp)
   H+ [periplasm] + L-proline [periplasm] => H+ [cytosol] + L-proline [cytosol]

310. Na+/Proline-L Symporter, periplasmatic (PROt4pp)
   Sodium [periplasm] + L-proline [periplasm] => Sodium [cytosol] + L-proline [cytosol]

311. Putrescine diffusion extracellular to periplasm (PTRCtex)
   Putrescine [extracellular space] <=> Putrescine [periplasm]

312. Putrescine-ABC transport, periplasmatic (PTRCabcpp), EC 3.6.3.31
   ATP [cytosol] + H2O [cytosol] + Putrescine [periplasm] => ADP [cytosol] + H+ [cytosol] + phosphate [cytosol] + Putrescine [cytosol]

313. putrescine excretion (cytosol to extracellular), periplasmatic (PTRCtex2pp)
   Putrescine [cytosol] => Putrescine [periplasm]

314. Pyridoxamine diffusion extracellular to periplasm (PYDAMtex)
   Pyridoxamine [extracellular space] <=> Pyridoxamine [periplasm]

315. Pyridoxamine transport via ECF transporter, periplasmatic (PYDAMabcpp)
   ATP [cytosol] + H2O [cytosol] + Pyridoxamine [periplasm] => ADP [cytosol] + H+ [cytosol] + phosphate [cytosol] + Pyridoxamine [cytosol]

316. Pyridoxine diffusion extracellular to periplasm (PYDXNtex)
   Pyridoxine [extracellular space] <=> Pyridoxine [periplasm]

317. Pyridoxine transport via ECF transporter, periplasmatic (PYDXNabcpp)
   ATP [cytosol] + H2O [cytosol] + Pyridoxine [periplasm] => ADP [cytosol] + H+ [cytosol] + phosphate [cytosol] + Pyridoxine [cytosol]

318. Pyridoxal diffusion extracellular to periplasm (PYDXtex)
   Pyridoxal [extracellular space] <=> Pyridoxal [periplasm]

319. Pyridoxal transport via ECF transporter, periplasmatic (PYDXabcpp)
   ATP [cytosol] + H2O [cytosol] + Pyridoxal [periplasm] => ADP [cytosol] + H+ [cytosol] + phosphate [cytosol] + Pyridoxal [cytosol]

320. R406 diffusion extracellular to periplasm (R406tex)
   R406 [extracellular space] <=> R406 [periplasm]

321. R788 (Fostamatinib) diffusion extracellular to periplasm (R788tex)
   R788 (Fostamatinib) [extracellular space] <=> R788 (Fostamatinib) [periplasm]

322. D-ribose diffusion extracellular to periplasm (RIB_Dtex)
   D-ribose [extracellular space] <=> D-ribose [periplasm]

323. D-ribose transport via ABC system, periplasmatic (RIBabcpp), EC 3.6.3.17
   ATP [cytosol] + H2O [cytosol] + D-ribose [periplasm] => ADP [cytosol] + H+ [cytosol] + phosphate [cytosol] + D-ribose [cytosol]

324. D-ribose transport out via ABC system, periplasmatic (RIBABCtepp)
   ATP [cytosol] + H2O [cytosol] + D-ribose [cytosol] => ADP [cytosol] + H+ [cytosol] + phosphate [cytosol] + D-ribose [periplasm]

325. L-Rhamnose diffusion extracellular to periplasm (RMNtex)
   L-Rhamnose [extracellular space] <=> L-Rhamnose [periplasm]

326. L-rhamnose transport via proton symport, periplasmatic (RMNt2pp)
   H+ [periplasm] + L-Rhamnose [periplasm] <=> H+ [cytosol] + L-Rhamnose [cytosol]

327. Salicin diffusion extracellular to periplasm (SALCNtex)
   Salicin [extracellular space] <=> Salicin [periplasm]

328. salicin transport via PEP:Pyr PTS, periplasmatic (SALCptspp)
   Phosphoenolpyruvate [cytosol] + Salicin [periplasm] => Pyruvate [cytosol] + Salicin 6-phosphate [cytosol]

329. D-glucitol diffusion extracellular to periplasm (SBT_Dtex)
   D-glucitol [extracellular space] <=> D-glucitol [periplasm]

330. D sorbitol transport via PEPPyr PTS, periplasmatic (SBTptspp)
   Phosphoenolpyruvate [cytosol] + D-glucitol [periplasm] => Pyruvate [cytosol] + D-Sorbitol 6-phosphate [cytosol]

331. D-serine diffusion extracellular to periplasm (SER_Dtex)
   D-serine [extracellular space] <=> D-serine [periplasm]

332. d_Serine transport via proton symport, periplasmatic (DSERt2rpp)
   H+ [periplasm] + D-serine [periplasm] <=> H+ [cytosol] + D-serine [cytosol]

333. L-serine diffusion extracellular to periplasm (SER_Ltex)
   L-serine [extracellular space] <=> L-serine [periplasm]

334. Major Facilitator (Mfs) Tcdb:2.A.18.8.1, periplasmatic (r2471pp)
   H+ [periplasm] + L-serine [periplasm] => H+ [cytosol] + L-serine [cytosol]

335. Major Facilitator (Mfs) Tcdb:2.A.1.44.1, periplasmatic (r2526pp)
   L-serine [periplasm] <=> L-serine [cytosol]

336. sulfate diffusion extracellular to periplasm (SO4tex)
   sulfate [extracellular space] <=> sulfate [periplasm]

337. sulfate transport in via proton symport, periplasmatic (SO4t2pp)
   H+ [periplasm] + sulfate [periplasm] <=> H+ [cytosol] + sulfate [cytosol]

338. sulfate transport via ABC system, periplasmatic (SULabcpp), EC 3.6.3.25
   ATP [cytosol] + H2O [cytosol] + sulfate [periplasm] => ADP [cytosol] + H+ [cytosol] + phosphate [cytosol] + sulfate [cytosol]

339. Spermidine diffusion extracellular to periplasm (SPMDtex)
   Spermidine [extracellular space] <=> Spermidine [periplasm]

340. spermidine transport via ABC system, periplasmatic (SPMDabcpp), EC 3.6.3.31
   ATP [cytosol] + H2O [cytosol] + Spermidine [periplasm] => ADP [cytosol] + H+ [cytosol] + phosphate [cytosol] + Spermidine [cytosol]

341. spermidine excretion (cytosol to extracellular), periplasmatic (SPMDtex2pp)
   Spermidine [cytosol] => Spermidine [periplasm]

342. Dopamine transport out via proton symport, periplasmatic (SRTNt2pp)
   H+ [cytosol] + Serotonin [cytosol] => H+ [periplasm] + Serotonin [periplasm]

343. serotonin(1+) diffusion extracellular to periplasm (SRTNtex)
   Serotonin [extracellular space] <=> Serotonin [periplasm]

344. Succinate diffusion extracellular to periplasm (SUCCtex)
   Succinate [extracellular space] <=> Succinate [periplasm]

345. Succintate transport via proton symport (3 H), periplasmatic (SUCCt2_3pp)
   3 H+ [periplasm] + Succinate [periplasm] => 3 H+ [cytosol] + Succinate [cytosol]

346. succinate transport via proton symport, periplasmatic (SUCCt2rpp)
   H+ [periplasm] + Succinate [periplasm] <=> H+ [cytosol] + Succinate [cytosol]

347. Sucrose diffusion extracellular to periplasm (SUCRtex)
   Sucrose [extracellular space] <=> Sucrose [periplasm]

348. sucrose transport via PEP:Pyr PTS, periplasmatic (SUCptspp)
   Phosphoenolpyruvate [cytosol] + Sucrose [periplasm] => Pyruvate [cytosol] + Sucrose 6-phosphate [cytosol]

349. sulfoacetate diffusion extracellular to periplasm (SULFACtex)
   sulfoacetate [extracellular space] <=> sulfoacetate [periplasm]

350. sulfoacetate transport via ABC system, periplasmatic (SULFACabcpp)
   ATP [cytosol] + H2O [cytosol] + sulfoacetate [periplasm] => ADP [cytosol] + H+ [cytosol] + phosphate [cytosol] + sulfoacetate [cytosol]

351. Taurine diffusion extracellular to periplasm (TAURtex)
   Taurine [extracellular space] <=> Taurine [periplasm]

352. taurine transport via ABC system, periplasmatic (TAURabcpp), EC 3.6.3.36
   ATP [cytosol] + H2O [cytosol] + Taurine [periplasm] => ADP [cytosol] + H+ [cytosol] + phosphate [cytosol] + Taurine [cytosol]

353. Thiamin diffusion extracellular to periplasm (THMtex)
   Thiamin [extracellular space] <=> Thiamin [periplasm]

354. thiamine transport via ABC system, periplasmatic (THMabcpp)
   ATP [cytosol] + H2O [cytosol] + Thiamin [periplasm] => ADP [cytosol] + H+ [cytosol] + phosphate [cytosol] + Thiamin [cytosol]

355. Thiamine Transport in via Proton Antiport, periplasmatic (THMt3pp)
   H+ [cytosol] + Thiamin [periplasm] <=> H+ [periplasm] + Thiamin [cytosol]

356. Trehalose diffusion extracellular to periplasm (TREtex)
   Trehalose [extracellular space] <=> Trehalose [periplasm]

357. trehalose transport via PEP:Pyr PTS, periplasmatic (TREptspp), EC 2.7.1.69
   Phosphoenolpyruvate [cytosol] + Trehalose [periplasm] => Pyruvate [cytosol] + alpha,alpha-Trehalose 6-phosphate [cytosol]

358. L-tryptophan diffusion extracellular to periplasm (TRP_Ltex)
   L-tryptophan [extracellular space] <=> L-tryptophan [periplasm]

359. L-tryptophan reversible transport via proton symport, periplasmatic (TRPt2rpp)
   H+ [periplasm] + L-tryptophan [periplasm] <=> H+ [cytosol] + L-tryptophan [cytosol]

360. Tryptamine transport out via proton symport, periplasmatic (TRYPTAt2pp)
   H+ [cytosol] + Tryptamine [cytosol] => H+ [periplasm] + Tryptamine [periplasm]

361. Tryptamine diffusion extracellular to periplasm (TRYPTAtex)
   Tryptamine [extracellular space] <=> Tryptamine [periplasm]

362. thiosulfate(2-) diffusion extracellular to periplasm (TSULtex)
   thiosulfate(2-) [extracellular space] <=> thiosulfate(2-) [periplasm]

363. thiosulfate transport via ABC system, periplasmatic (TSULabcpp), EC 3.6.3.25
   ATP [cytosol] + H2O [cytosol] + thiosulfate(2-) [periplasm] => ADP [cytosol] + H+ [cytosol] + phosphate [cytosol] + thiosulfate(2-) [cytosol]

364. tetradecanoate (n-C14:0) diffusion extracellular to periplasm (TTDCAtex)
   tetradecanoate (n-C14:0) [extracellular space] <=> tetradecanoate (n-C14:0) [periplasm]

365. Tetradecanoate transport via proton symport, periplasmatic (TTDCAt2pp)
   H+ [periplasm] + tetradecanoate (n-C14:0) [periplasm] => H+ [cytosol] + tetradecanoate (n-C14:0) [cytosol]

366. L-tyrosine diffusion extracellular to periplasm (TYR_Ltex)
   L-tyrosine [extracellular space] <=> L-tyrosine [periplasm]

367. L-tyrosine reversible transport via proton symport, periplasmatic (TYRt2rpp)
   H+ [periplasm] + L-tyrosine [periplasm] <=> H+ [cytosol] + L-tyrosine [cytosol]

368. uracil diffusion extracellular to periplasm (URAtex)
   uracil [extracellular space] <=> uracil [periplasm]

369. uracil transport in via proton symport, periplasmatic (URAt2pp)
   H+ [periplasm] + uracil [periplasm] => H+ [cytosol] + uracil [cytosol]

370. Urea diffusion extracellular to periplasm (UREAtex)
   Urea [extracellular space] <=> Urea [periplasm]

371. Urea Transport via Facilitate Diffusion, periplasmatic (UREAtpp)
   Urea [periplasm] <=> Urea [cytosol]

372. L-valine diffusion extracellular to periplasm (VAL_Ltex)
   L-valine [extracellular space] <=> L-valine [periplasm]

373. L-valine transport via ABC system, periplasmatic (VALabcpp)
   ATP [cytosol] + H2O [cytosol] + L-valine [periplasm] => ADP [cytosol] + H+ [cytosol] + phosphate [cytosol] + L-valine [cytosol]

374. L-valine reversible transport via proton symport, periplasmatic (VALt2rpp)
   H+ [periplasm] + L-valine [periplasm] <=> H+ [cytosol] + L-valine [cytosol]

375. L-Valine Transport in via Sodium Symport, periplasmatic (VALt4pp)
   Sodium [periplasm] + L-valine [periplasm] => Sodium [cytosol] + L-valine [cytosol]

376. Xanthine diffusion extracellular to periplasm (XANtex)
   Xanthine [extracellular space] <=> Xanthine [periplasm]

377. xanthine transport in via proton symport, periplasmatic (XANt2pp)
   H+ [periplasm] + Xanthine [periplasm] => H+ [cytosol] + Xanthine [cytosol]

378. xanthosine diffusion extracellular to periplasm (XTSNtex)
   xanthosine [extracellular space] <=> xanthosine [periplasm]

379. Xanthosine transport via proton symport (periplasm), periplasmatic (XTSNt2rpp)
   H+ [periplasm] + xanthosine [periplasm] <=> H+ [cytosol] + xanthosine [cytosol]

380. aldehydo-D-xylose diffusion extracellular to periplasm (XYL_Dtex)
   aldehydo-D-xylose [extracellular space] <=> aldehydo-D-xylose [periplasm]

381. D-xylose transport via ABC system, periplasmatic (XYLabcpp)
   ATP [cytosol] + H2O [cytosol] + aldehydo-D-xylose [periplasm] => ADP [cytosol] + H+ [cytosol] + phosphate [cytosol] + aldehydo-D-xylose [cytosol]